L-phenylalanine biosynthesis I in an organism or community that the file does not name
Subsystem of miBC2022_Adlercreutzia_agrestimuris_DSM109821-draft (thh32/MiMiC2), a genome-scale metabolic model of an organism or community that the file does not name. It holds 3 reactions and 3 genes.

- 2-Oxoglutarate + L-Tryptophan ⇌ L-Glutamate + Indolepyruvate in the cytosol. L-Tryptophan:2-oxoglutarate aminotransferase (EC 2.6.1.1, 2.6.1.57, 2.6.1.27), encoded by NODE_1_length_816679_cov_539.332728_268530_267397 or NODE_4_length_266613_cov_517.360375_189009_187780.
- 2-Oxoglutarate + L-Phenylalanine ⇌ L-Glutamate + Phenylpyruvate in the cytosol. L-Phenylalanine:2-oxoglutarate aminotransferase (EC 2.6.1.1, 2.6.1.57, 2.6.1.27), encoded by NODE_1_length_816679_cov_539.332728_268530_267397 or NODE_2_length_567955_cov_523.335866_413562_414596 or NODE_4_length_266613_cov_517.360375_189009_187780.
- 2-Oxoglutarate + 5-Hydroxy-L-tryptophan ⇌ L-Glutamate + 5-Hydroxyindolepyruvate in the cytosol. 5-Hydroxy-L-tryptophan:2-oxoglutarate aminotransferase (EC 2.6.1.1, 2.6.1.57, 2.6.1.27), encoded by NODE_1_length_816679_cov_539.332728_268530_267397 or NODE_4_length_266613_cov_517.360375_189009_187780.

Genes: NODE_1_length_816679_cov_539.332728_268530_267397, NODE_4_length_266613_cov_517.360375_189009_187780, NODE_2_length_567955_cov_523.335866_413562_414596